Organism: Bos taurus
Category: Metabolic

Description:
A triglyceride (TG, triacylglycerol, TAG, or triacylglyceride) is an ester derived from glycerol and three fatty acids. Triglycerides are the main constituents of body fat in humans and other animals, as well as vegetable fat. They are also present in the blood to enable the bidirectional transference of adipose fat and blood glucose from the liver, and are a major component of human skin oils (Wikipedia). De novo biosynthesis of triglycerides is also known as the phosphatidic acid pathway, and it is mainly associated with the liver and adipose tissue. All membrane-localized enzymes are coloured dark green in the image. First, dihydroxyacetone phosphate (or glycerone phosphate) from glycolysis is used by the cytosolic enzyme glycerol-3-phosphate dehydrogenase [NAD(+)] to synthesize sn-glycerol 3-phosphate. Second, the mitochondrial outer membrane enzyme glycerol-3-phosphate acyltransferase esterifies an acyl-group to the sn-1 position of sn-glycerol 3-phosphate to form 1-acyl-sn-glycerol 3-phosphate (lysophosphatidic acid or LPA). The next three steps are localized to the endoplasmic reticulum membrane. The enzyme 1-acyl-sn-glycerol-3-phosphate acyltransferase converts LPA into phosphatidic acid (1,2-diacyl-sn-glycerol 3-phosphate) by esterifying an acyl-group to the sn-2 position of the glycerol backbone. Next, magnesium-dependent phosphatidate phosphatase catalyzes the conversion of phosphatidic acid into diacylglycerol. Last, the enzyme diacylglycerol O-acyltransferase synthesizes triacylglycerol from diacylglycerol and a fatty acyl-CoA.

Proteins:
Glycerol-3-phosphate dehydrogenase [NAD(+)], cytoplasmic (GPD1, Q5EA88); Dihydroxyacetone phosphate acyltransferase (GNPAT, A4IF87); Lipin 1 (LPIN1, E1BPE8); Diacylglycerol O-acyltransferase 1 (DGAT1, Q8MK44); 1-acyl-sn-glycerol-3-phosphate acyltransferase alpha (AGPAT1, Q95JH2)

Metabolites:
Coenzyme A; DG(20:2(11Z,14Z)/20:3(8Z,11Z,14Z)/0:0); Dihomo-gamma-Linolenoyl-CoA; Dihydroxyacetone phosphate; Eicosadienoyl-CoA; Glycerol 3-phosphate; Hydrogen Ion; LPA(20:2(11Z,14Z)/0:0); NAD; NADH; Nervonoyl-CoA; PA(20:2(11Z,14Z)/20:3(8Z,11Z,14Z)); Phosphate; TG(20:2(11Z,14Z)/20:3(8Z,11Z,14Z)/24:1(15Z)); Water

Reactions:
1. NADH + Dihydroxyacetone phosphate + Hydrogen Ion => NAD + Glycerol 3-phosphate; enzyme: Glycerol-3-phosphate dehydrogenase [NAD(+)], cytoplasmic (GPD1)
2. Eicosadienoyl-CoA + Glycerol 3-phosphate => Coenzyme A + LPA(20:2(11Z,14Z)/0:0); enzyme: Dihydroxyacetone phosphate acyltransferase (GNPAT)
3. Transport: LPA(20:2(11Z,14Z)/0:0) [Mitochondrial Outer Membrane] => LPA(20:2(11Z,14Z)/0:0) [Endoplasmic Reticulum Membrane]
4. Dihomo-gamma-Linolenoyl-CoA + LPA(20:2(11Z,14Z)/0:0) => Coenzyme A + PA(20:2(11Z,14Z)/20:3(8Z,11Z,14Z)); enzyme: 1-acyl-sn-glycerol-3-phosphate acyltransferase alpha (AGPAT1)
5. Water + PA(20:2(11Z,14Z)/20:3(8Z,11Z,14Z)) => DG(20:2(11Z,14Z)/20:3(8Z,11Z,14Z)/0:0) + Phosphate; enzyme: Lipin 1 (LPIN1)
6. Nervonoyl-CoA + DG(20:2(11Z,14Z)/20:3(8Z,11Z,14Z)/0:0) => Coenzyme A + TG(20:2(11Z,14Z)/20:3(8Z,11Z,14Z)/24:1(15Z)); enzyme: Diacylglycerol O-acyltransferase 1 (DGAT1)

Linked pathways:
Glycolysis via Dihydroxyacetone phosphate

Pathway: De Novo Triacylglycerol Biosynthesis TG(20:2(11Z,14Z)/20:3(8Z,11Z,14Z)/24:1(15Z)) (SMP0076512, PW077528)